One subsystem of Gut microbiome atlas model msp_0212, a genome-scale metabolic model of Dialister invisus (metagenomic species pangenome msp_0212): 4 reactions.
The model file names no subsystems; reactions are grouped by the subsystem or pathway that their identifiers have in BiGG, VMH, KEGG or MetaCyc, so a group may be only a fragment of its pathway.

1. acetyl-CoA:phosphate acetyltransferase, EC 2.3.1.8
   Phosphate + H+ + Propionyl-CoA ⇌ CoA + Propionyl phosphate  (cytosol)

2. 2-Hydroxybutyrate:NAD+ oxidoreductase, EC 1.1.1.27
   NADH + H+ + 2-Oxobutyrate → NAD + 2-Hydroxybutyrate  (cytosol)

3. Glycerone-phosphate phospho-lyase, EC 4.2.3.3
   Glycerone-phosphate → Phosphate + H+ + 2-Oxopropanal  (cytosol)

4. Propanoyl-CoA:(acceptor) 2,3-oxidoreductase, EC 1.3.99.3
   Propionyl-CoA + Electron-transferring flavoprotein ⇌ Acrylyl-CoA + Reduced electron-transferring flavoprotein  (cytosol)

Subsystem: Propanoate metabolism